modelSCE_Glucoseoxidase (edkerk/pcSecYeastSpecies): Transport (part 34 of 47)
Organism: Saccharomyces cerevisiae S288C
9745 reactions and 290 genes.
The model file names no subsystems; reactions are grouped by the subsystem or pathway that their identifiers have in BiGG, VMH, KEGG or MetaCyc, so a group may be only a fragment of its pathway.

7221. YNR056C_COPII_common_ERGLA_Ypt1p_Uso1p_bug1p_Bet3p_Bet5p_Trs20p_Trs23p_Trs31p_Trs33p COPII fusion (YNR056C_COPII_ERGL_sec_Ypt1p_Uso1p_bug1p_Bet3p_Bet5p_Trs20p_Trs23p_Trs31p_Trs33p_complex)
   H2O [cytoplasm] + GTP [cytoplasm] + YNR056C_COP_coated [cytoplasm] -> H+ [cytoplasm] + phosphate [cytoplasm] + GDP [cytoplasm] + YNR056C [Golgi]

7222. YNR056C mature LDSV Arf1p Sec3p Sec5p Sec6p Sec8p Sec10p Sec15p Exo70p Exo84p Sec4p Chc1p Clc1p (YNR056C_LDSV_sec_Arf1p_Sec3p_Sec5p_Sec6p_Sec8p_Sec10p_Sec15p_Exo70p_Exo84p_Sec4p_Chc1p_Clc1p_complex)
   H2O [cytoplasm] + GTP [cytoplasm] + YNR056C_mature [Golgi] -> H+ [cytoplasm] + phosphate [cytoplasm] + GDP [cytoplasm] + YNR056C_folding [cell envelope]

7223. r_1104_fwd_complex_formation
   YNR056C_folding [cell envelope] -> r_1104_fwd_complex [cytoplasm]

7224. r_1104_rvs_complex_formation
   YNR056C_folding [cell envelope] -> r_1104_rvs_complex [cytoplasm]

7225. YNR060W Signal peptidase (YNR060W_co_translation_TC_sec_SPC_complex)
   H2O [cytoplasm] + YNR060W_translocate_3 [cytoplasm] -> YNR060W [endoplasmic reticulum] + YNR060W_sp [endoplasmic reticulum]

7226. YNR060W_export sp to cytosol (YNR060W_export_sp_to_c)
   YNR060W_sp [endoplasmic reticulum] -> YNR060W_sp [cytoplasm]

7227. YNR060W_M9_Survaliancecplx formation of misfoled protein_Yos9p_Hrd1p_Hrd3p (YNR060W_ERADL_sec_Sbh1p_Sss1p_Ssh1p_Cdc48p_Ubx2p_Ufd1p_Npl4p_complex)
   8 Ubiquitin_for_Transfer [cytoplasm] + YNR060W_M9_misf_G5 [endoplasmic reticulum] -> 8 Ubiquitin [cytoplasm] + YNR060W_M9_misf_G6 [cytoplasm]

7228. YNR060W M9 ERAD sec Dsk2p Rad23p Png1p Uba1p complex (YNR060W_ERAD7A_sec_Dsk2p_Rad23p_Png1p_Uba1p_complex)
   YNR060W_M9_misf_G6 [cytoplasm] -> 12 N-acetyl-alpha-D-glucosamine 1-phosphate [cytoplasm] + 42 D-mannose [endoplasmic reticulum] + YNR060W_misfolding [cytoplasm]

7229. YNR060W_M8_COPII_common_ERGLA_Sec12p_Sar1p_Sec23p_Sec24p_Erv29p COPII formation (YNR060W_COPII_ERGL_sec_Sec13p_Sec31p_Sec16p_Sed4p_Sec5p_Sec17p_complex)
   YNR060W_M8_COP_coated [endoplasmic reticulum] -> YNR060W_M8_COP_coated [cytoplasm]

7230. YNR060W_M8_COPII_common_ERGLA_Ypt1p_Uso1p_bug1p_Bet3p_Bet5p_Trs20p_Trs23p_Trs31p_Trs33p COPII fusion (YNR060W_COPII_ERGL_sec_Ypt1p_Uso1p_bug1p_Bet3p_Bet5p_Trs20p_Trs23p_Trs31p_Trs33p_complex)
   H2O [cytoplasm] + GTP [cytoplasm] + YNR060W_M8_COP_coated [cytoplasm] -> H+ [cytoplasm] + phosphate [cytoplasm] + GDP [cytoplasm] + YNR060W_M8 [Golgi]

7231. YNR060W M8 GNG G4 mature LDSV Arf1p Sec3p Sec5p Sec6p Sec8p Sec10p Sec15p Exo70p Exo84p Sec4p Chc1p Clc1p (YNR060W_LDSV_sec_Arf1p_Sec3p_Sec5p_Sec6p_Sec8p_Sec10p_Sec15p_Exo70p_Exo84p_Sec4p_Chc1p_Clc1p_complex)
   H2O [cytoplasm] + GTP [cytoplasm] + YNR060W_M8_GNG_G4_mature [Golgi] -> H+ [cytoplasm] + phosphate [cytoplasm] + GDP [cytoplasm] + YNR060W_folding [cell envelope]

7232. r_4275_4_fwd_complex_formation
   YNR060W_folding [cell envelope] -> r_4275_4_fwd_complex [cytoplasm]

7233. r_4275_4_rvs_complex_formation
   YNR060W_folding [cell envelope] -> r_4275_4_rvs_complex [cytoplasm]

7234. YNR067C Signal peptidase (YNR067C_co_translation_TC_sec_SPC_complex)
   H2O [cytoplasm] + YNR067C_translocate_3 [cytoplasm] -> YNR067C [endoplasmic reticulum] + YNR067C_sp [endoplasmic reticulum]

7235. YNR067C_export sp to cytosol (YNR067C_export_sp_to_c)
   YNR067C_sp [endoplasmic reticulum] -> YNR067C_sp [cytoplasm]

7236. YNR067C_M9_Survaliancecplx formation of misfoled protein_Yos9p_Hrd1p_Hrd3p (YNR067C_ERADL_sec_Sbh1p_Sss1p_Ssh1p_Cdc48p_Ubx2p_Ufd1p_Npl4p_complex)
   8 Ubiquitin_for_Transfer [cytoplasm] + YNR067C_M9_misf_G5 [endoplasmic reticulum] -> 8 Ubiquitin [cytoplasm] + YNR067C_M9_misf_G6 [cytoplasm]

7237. YNR067C M9 ERAD sec Dsk2p Rad23p Png1p Uba1p complex (YNR067C_ERAD7A_sec_Dsk2p_Rad23p_Png1p_Uba1p_complex)
   YNR067C_M9_misf_G6 [cytoplasm] -> 20 N-acetyl-alpha-D-glucosamine 1-phosphate [cytoplasm] + 70 D-mannose [endoplasmic reticulum] + YNR067C_misfolding [cytoplasm]

7238. YNR067C_M8_COPII_common_ERGLA_Sec12p_Sar1p_Sec23p_Sec24p_Erv29p COPII formation (YNR067C_COPII_ERGL_sec_Sec13p_Sec31p_Sec16p_Sed4p_Sec5p_Sec17p_complex)
   YNR067C_M8_COP_coated [endoplasmic reticulum] -> YNR067C_M8_COP_coated [cytoplasm]

7239. YNR067C_M8_COPII_common_ERGLA_Ypt1p_Uso1p_bug1p_Bet3p_Bet5p_Trs20p_Trs23p_Trs31p_Trs33p COPII fusion (YNR067C_COPII_ERGL_sec_Ypt1p_Uso1p_bug1p_Bet3p_Bet5p_Trs20p_Trs23p_Trs31p_Trs33p_complex)
   H2O [cytoplasm] + GTP [cytoplasm] + YNR067C_M8_COP_coated [cytoplasm] -> H+ [cytoplasm] + phosphate [cytoplasm] + GDP [cytoplasm] + YNR067C_M8 [Golgi]

7240. YNR067C M8 GNG G4 mature HDSVI Arf1p Pep12p Swa2p Chc1p Clc1p Apl4p Apl2p Apm1p Aps1p (YNR067C_HDSVI_sec_Arf1p_Pep12p_Swa2p_Chc1p_Clc1p_Apl4p_Apl2p_Apm1p_Aps1p_complex)
   H2O [cytoplasm] + GTP [cytoplasm] + YNR067C_M8_GNG_G4_mature [Golgi] -> H+ [cytoplasm] + phosphate [cytoplasm] + GDP [cytoplasm] + YNR067C_M8_GNG_G4_mature [cell envelope]

7241. YNR067C M8 GNG G4 mature HDSVII Vps1p Chc1p Clc1p (YNR067C_HDSVII_sec_Vps1p_Chc1p_Clc1p_complex)
   H2O [cytoplasm] + GTP [cytoplasm] + YNR067C_M8_GNG_G4_mature [cell envelope] -> H+ [cytoplasm] + phosphate [cytoplasm] + GDP [cytoplasm] + YNR067C_folding [extracellular]

7242. r_0370_4_complex_formation
   YNR067C_folding [extracellular] -> r_0370_4_complex [cytoplasm]

7243. YNR072W_Post_translation_PSTA_sec_BIP_NEFS_complex
   14 H2O [cytoplasm] + 14 ATP [cytoplasm] + YNR072W_translocate_3 [cytoplasm] -> 14 H+ [cytoplasm] + 14 phosphate [cytoplasm] + 14 ADP [cytoplasm] + YNR072W [endoplasmic reticulum]

7244. YNR072W_Survaliancecplx formation of misfoled protein_Yos9p_Hrd1p_Hrd3p (YNR072W_ERADL_sec_Sbh1p_Sss1p_Ssh1p_Cdc48p_Ubx2p_Ufd1p_Npl4p_complex)
   8 Ubiquitin_for_Transfer [cytoplasm] + YNR072W_misf_G5 [endoplasmic reticulum] -> 8 Ubiquitin [cytoplasm] + YNR072W_misf_G6 [cytoplasm]

7245. YNR072W_COPII_common_ERGLA_Sec12p_Sar1p_Sec23p_Sec24p_Erv29p COPII formation (YNR072W_COPII_ERGL_sec_Sec13p_Sec31p_Sec16p_Sed4p_Sec5p_Sec17p_complex)
   YNR072W_COP_coated [endoplasmic reticulum] -> YNR072W_COP_coated [cytoplasm]

7246. YNR072W_COPII_common_ERGLA_Ypt1p_Uso1p_bug1p_Bet3p_Bet5p_Trs20p_Trs23p_Trs31p_Trs33p COPII fusion (YNR072W_COPII_ERGL_sec_Ypt1p_Uso1p_bug1p_Bet3p_Bet5p_Trs20p_Trs23p_Trs31p_Trs33p_complex)
   H2O [cytoplasm] + GTP [cytoplasm] + YNR072W_COP_coated [cytoplasm] -> H+ [cytoplasm] + phosphate [cytoplasm] + GDP [cytoplasm] + YNR072W [Golgi]

7247. YNR072W mature LDSV Arf1p Sec3p Sec5p Sec6p Sec8p Sec10p Sec15p Exo70p Exo84p Sec4p Chc1p Clc1p (YNR072W_LDSV_sec_Arf1p_Sec3p_Sec5p_Sec6p_Sec8p_Sec10p_Sec15p_Exo70p_Exo84p_Sec4p_Chc1p_Clc1p_complex)
   H2O [cytoplasm] + GTP [cytoplasm] + YNR072W_mature [Golgi] -> H+ [cytoplasm] + phosphate [cytoplasm] + GDP [cytoplasm] + YNR072W_folding [cell envelope]

7248. r_1134_14_complex_formation
   YNR072W_folding [cell envelope] -> r_1134_14_complex [cytoplasm]

7249. r_1139_14_complex_formation
   YNR072W_folding [cell envelope] -> r_1139_14_complex [cytoplasm]

7250. r_1166_18_complex_formation
   YNR072W_folding [cell envelope] -> r_1166_18_complex [cytoplasm]

7251. r_1717_4_fwd_complex_formation
   YNR072W_folding [cell envelope] -> r_1717_4_fwd_complex [cytoplasm]

7252. r_1717_4_rvs_complex_formation
   YNR072W_folding [cell envelope] -> r_1717_4_rvs_complex [cytoplasm]

7253. r_1908_4_fwd_complex_formation
   YNR072W_folding [cell envelope] -> r_1908_4_fwd_complex [cytoplasm]

7254. r_1908_4_rvs_complex_formation
   YNR072W_folding [cell envelope] -> r_1908_4_rvs_complex [cytoplasm]

7255. r_1910_14_fwd_complex_formation
   YNR072W_folding [cell envelope] -> r_1910_14_fwd_complex [cytoplasm]

7256. r_1910_14_rvs_complex_formation
   YNR072W_folding [cell envelope] -> r_1910_14_rvs_complex [cytoplasm]

7257. r_4395_14_fwd_complex_formation
   YNR072W_folding [cell envelope] -> r_4395_14_fwd_complex [cytoplasm]

7258. r_4395_14_rvs_complex_formation
   YNR072W_folding [cell envelope] -> r_4395_14_rvs_complex [cytoplasm]

7259. YOL011W Signal peptidase (YOL011W_co_translation_TC_sec_SPC_complex)
   H2O [cytoplasm] + YOL011W_translocate_3 [cytoplasm] -> YOL011W [endoplasmic reticulum] + YOL011W_sp [endoplasmic reticulum]

7260. YOL011W_export sp to cytosol (YOL011W_export_sp_to_c)
   YOL011W_sp [endoplasmic reticulum] -> YOL011W_sp [cytoplasm]

7261. YOL011W_GPI_removes the acyl chain from the inositol_Bst1p (YOL011W_GPIRII_sec_Bst1p_complex)
   YOL011W_GPI_G1 [endoplasmic reticulum] -> palmitate [endoplasmic reticulum membrane] + YOL011W_GPI_G2 [endoplasmic reticulum]

7262. YOL011W_GPI_G6_M9_Survaliancecplx formation of misfoled protein_Yos9p_Hrd1p_Hrd3p (YOL011W_ERADL_sec_Sbh1p_Sss1p_Ssh1p_Cdc48p_Ubx2p_Ufd1p_Npl4p_complex)
   8 Ubiquitin_for_Transfer [cytoplasm] + YOL011W_GPI_G6_M9_misf_G5 [endoplasmic reticulum] -> 8 Ubiquitin [cytoplasm] + YOL011W_GPI_G6_M9_misf_G6 [cytoplasm]

7263. YOL011W GPI G6 M9 ERAD sec Dsk2p Rad23p Png1p Uba1p complex (YOL011W_ERAD7A_sec_Dsk2p_Rad23p_Png1p_Uba1p_complex)
   YOL011W_GPI_G6_M9_misf_G6 [cytoplasm] -> 28 N-acetyl-alpha-D-glucosamine 1-phosphate [cytoplasm] + 98 D-mannose [endoplasmic reticulum] + YOL011W_misfolding [cytoplasm]

7264. YOL011W_GPI_G6_M8_COPII_GPI_ERGLB_Sec13p_Sec31p_Sec16p_Sed4p_Sec5p_Sec17p COPII formation (YOL011W_COPII_ERGL_sec_Sec13p_Sec31p_Sec16p_Sed4p_Sec5p_Sec17p_complex)
   YOL011W_GPI_G6_M8_GPI_G1_COP [endoplasmic reticulum] -> YOL011W_GPI_G6_M8_GPI_G2_COP [cytoplasm]

7265. YOL011W_GPI_G6_M8_COPII_GPI_ERGLB_Ypt1p_Uso1p_bug1p_Bet3p_Bet5p_Trs20p_Trs23p_Trs31p_Trs33p COPII fusion (YOL011W_COPII_ERGL_sec_Ypt1p_Uso1p_bug1p_Bet3p_Bet5p_Trs20p_Trs23p_Trs31p_Trs33p_complex)
   H2O [cytoplasm] + GTP [cytoplasm] + YOL011W_GPI_G6_M8_GPI_G2_COP [cytoplasm] -> H+ [cytoplasm] + phosphate [cytoplasm] + GDP [cytoplasm] + YOL011W_GPI_G6_M8 [Golgi]

7266. YOL011W GPI G6 M8 GNG G4 mature LDSV Arf1p Sec3p Sec5p Sec6p Sec8p Sec10p Sec15p Exo70p Exo84p Sec4p Chc1p Clc1p (YOL011W_LDSV_sec_Arf1p_Sec3p_Sec5p_Sec6p_Sec8p_Sec10p_Sec15p_Exo70p_Exo84p_Sec4p_Chc1p_Clc1p_complex)
   H2O [cytoplasm] + GTP [cytoplasm] + YOL011W_GPI_G6_M8_GNG_G4_mature [Golgi] -> H+ [cytoplasm] + phosphate [cytoplasm] + GDP [cytoplasm] + YOL011W_folding [cell envelope]

7267. r_3058_2_complex_formation
   YOL011W_folding [cell envelope] -> r_3058_2_complex [cytoplasm]

7268. r_3059_2_complex_formation
   YOL011W_folding [cell envelope] -> r_3059_2_complex [cytoplasm]

7269. r_3060_2_complex_formation
   YOL011W_folding [cell envelope] -> r_3060_2_complex [cytoplasm]

7270. r_3061_2_complex_formation
   YOL011W_folding [cell envelope] -> r_3061_2_complex [cytoplasm]

7271. r_3062_2_complex_formation
   YOL011W_folding [cell envelope] -> r_3062_2_complex [cytoplasm]

7272. r_3063_2_complex_formation
   YOL011W_folding [cell envelope] -> r_3063_2_complex [cytoplasm]

7273. r_3064_2_complex_formation
   YOL011W_folding [cell envelope] -> r_3064_2_complex [cytoplasm]

7274. r_3065_2_complex_formation
   YOL011W_folding [cell envelope] -> r_3065_2_complex [cytoplasm]

7275. r_3066_2_complex_formation
   YOL011W_folding [cell envelope] -> r_3066_2_complex [cytoplasm]

7276. r_3067_2_complex_formation
   YOL011W_folding [cell envelope] -> r_3067_2_complex [cytoplasm]

7277. r_3068_2_complex_formation
   YOL011W_folding [cell envelope] -> r_3068_2_complex [cytoplasm]

7278. r_3069_2_complex_formation
   YOL011W_folding [cell envelope] -> r_3069_2_complex [cytoplasm]

7279. r_3070_complex_formation
   YOL011W_folding [cell envelope] -> r_3070_complex [cytoplasm]

7280. r_3071_complex_formation
   YOL011W_folding [cell envelope] -> r_3071_complex [cytoplasm]

7281. r_3072_complex_formation
   YOL011W_folding [cell envelope] -> r_3072_complex [cytoplasm]

7282. r_3073_complex_formation
   YOL011W_folding [cell envelope] -> r_3073_complex [cytoplasm]

7283. r_3074_complex_formation
   YOL011W_folding [cell envelope] -> r_3074_complex [cytoplasm]

7284. r_3075_complex_formation
   YOL011W_folding [cell envelope] -> r_3075_complex [cytoplasm]

7285. r_3076_complex_formation
   YOL011W_folding [cell envelope] -> r_3076_complex [cytoplasm]

7286. r_3077_complex_formation
   YOL011W_folding [cell envelope] -> r_3077_complex [cytoplasm]

7287. r_3078_complex_formation
   YOL011W_folding [cell envelope] -> r_3078_complex [cytoplasm]

7288. r_3079_complex_formation
   YOL011W_folding [cell envelope] -> r_3079_complex [cytoplasm]

7289. r_3080_complex_formation
   YOL011W_folding [cell envelope] -> r_3080_complex [cytoplasm]

7290. r_3081_complex_formation
   YOL011W_folding [cell envelope] -> r_3081_complex [cytoplasm]

7291. YOL020W_Post_translation_PSTA_sec_BIP_NEFS_complex
   15 H2O [cytoplasm] + 15 ATP [cytoplasm] + YOL020W_translocate_3 [cytoplasm] -> 15 H+ [cytoplasm] + 15 phosphate [cytoplasm] + 15 ADP [cytoplasm] + YOL020W [endoplasmic reticulum]

7292. YOL020W_Survaliancecplx formation of misfoled protein_Yos9p_Hrd1p_Hrd3p (YOL020W_ERADL_sec_Sbh1p_Sss1p_Ssh1p_Cdc48p_Ubx2p_Ufd1p_Npl4p_complex)
   8 Ubiquitin_for_Transfer [cytoplasm] + YOL020W_misf_G5 [endoplasmic reticulum] -> 8 Ubiquitin [cytoplasm] + YOL020W_misf_G6 [cytoplasm]

7293. YOL020W_COPII_common_ERGLA_Sec12p_Sar1p_Sec23p_Sec24p_Erv29p COPII formation (YOL020W_COPII_ERGL_sec_Sec13p_Sec31p_Sec16p_Sed4p_Sec5p_Sec17p_complex)
   YOL020W_COP_coated [endoplasmic reticulum] -> YOL020W_COP_coated [cytoplasm]

7294. YOL020W_COPII_common_ERGLA_Ypt1p_Uso1p_bug1p_Bet3p_Bet5p_Trs20p_Trs23p_Trs31p_Trs33p COPII fusion (YOL020W_COPII_ERGL_sec_Ypt1p_Uso1p_bug1p_Bet3p_Bet5p_Trs20p_Trs23p_Trs31p_Trs33p_complex)
   H2O [cytoplasm] + GTP [cytoplasm] + YOL020W_COP_coated [cytoplasm] -> H+ [cytoplasm] + phosphate [cytoplasm] + GDP [cytoplasm] + YOL020W [Golgi]

7295. YOL020W mature LDSV Arf1p Sec3p Sec5p Sec6p Sec8p Sec10p Sec15p Exo70p Exo84p Sec4p Chc1p Clc1p (YOL020W_LDSV_sec_Arf1p_Sec3p_Sec5p_Sec6p_Sec8p_Sec10p_Sec15p_Exo70p_Exo84p_Sec4p_Chc1p_Clc1p_complex)
   H2O [cytoplasm] + GTP [cytoplasm] + YOL020W_mature [Golgi] -> H+ [cytoplasm] + phosphate [cytoplasm] + GDP [cytoplasm] + YOL020W_folding [cell envelope]

7296. r_1173_3_fwd_complex_formation
   YOL020W_folding [cell envelope] -> r_1173_3_fwd_complex [cytoplasm]

7297. r_1173_3_rvs_complex_formation
   YOL020W_folding [cell envelope] -> r_1173_3_rvs_complex [cytoplasm]

7298. r_1183_5_fwd_complex_formation
   YOL020W_folding [cell envelope] -> r_1183_5_fwd_complex [cytoplasm]

7299. r_1183_5_rvs_complex_formation
   YOL020W_folding [cell envelope] -> r_1183_5_rvs_complex [cytoplasm]

7300. r_1192_7_fwd_complex_formation
   YOL020W_folding [cell envelope] -> r_1192_7_fwd_complex [cytoplasm]

7301. r_1192_7_rvs_complex_formation
   YOL020W_folding [cell envelope] -> r_1192_7_rvs_complex [cytoplasm]

7302. r_1215_5_fwd_complex_formation
   YOL020W_folding [cell envelope] -> r_1215_5_fwd_complex [cytoplasm]

7303. r_1215_5_rvs_complex_formation
   YOL020W_folding [cell envelope] -> r_1215_5_rvs_complex [cytoplasm]

7304. r_1219_5_fwd_complex_formation
   YOL020W_folding [cell envelope] -> r_1219_5_fwd_complex [cytoplasm]

7305. r_1219_5_rvs_complex_formation
   YOL020W_folding [cell envelope] -> r_1219_5_rvs_complex [cytoplasm]

7306. r_1223_6_fwd_complex_formation
   YOL020W_folding [cell envelope] -> r_1223_6_fwd_complex [cytoplasm]

7307. r_1223_6_rvs_complex_formation
   YOL020W_folding [cell envelope] -> r_1223_6_rvs_complex [cytoplasm]

7308. Importing YOL033W into m (YOL033W_importing_m)
   YOL033W_peptide [cytoplasm] -> YOL033W_peptide [mitochondrion]

7309. export YOL033W subunit from m (YOL033W_subunit_export_m)
   YOL033W_subunit [mitochondrion] -> YOL033W_subunit [cytoplasm]

7310. Importing YOL052C into n (YOL052C_importing_n)
   YOL052C_peptide [cytoplasm] -> YOL052C_peptide [nucleus]

7311. export YOL052C subunit from n (YOL052C_subunit_export_n)
   YOL052C_subunit [nucleus] -> YOL052C_subunit [cytoplasm]

7312. YOL065C_Post_translation_PSTA_sec_BIP_NEFS_complex
   10 H2O [cytoplasm] + 10 ATP [cytoplasm] + YOL065C_translocate_3 [cytoplasm] -> 10 H+ [cytoplasm] + 10 phosphate [cytoplasm] + 10 ADP [cytoplasm] + YOL065C [endoplasmic reticulum]

7313. YOL065C_Survaliancecplx formation of misfoled protein_Yos9p_Hrd1p_Hrd3p (YOL065C_ERADL_sec_Sbh1p_Sss1p_Ssh1p_Cdc48p_Ubx2p_Ufd1p_Npl4p_complex)
   8 Ubiquitin_for_Transfer [cytoplasm] + YOL065C_misf_G5 [endoplasmic reticulum] -> 8 Ubiquitin [cytoplasm] + YOL065C_misf_G6 [cytoplasm]

7314. YOL065C_COPII_common_ERGLA_Sec12p_Sar1p_Sec23p_Sec24p_Erv29p COPII formation (YOL065C_COPII_ERGL_sec_Sec13p_Sec31p_Sec16p_Sed4p_Sec5p_Sec17p_complex)
   YOL065C_COP_coated [endoplasmic reticulum] -> YOL065C_COP_coated [cytoplasm]

7315. YOL065C_COPII_common_ERGLA_Ypt1p_Uso1p_bug1p_Bet3p_Bet5p_Trs20p_Trs23p_Trs31p_Trs33p COPII fusion (YOL065C_COPII_ERGL_sec_Ypt1p_Uso1p_bug1p_Bet3p_Bet5p_Trs20p_Trs23p_Trs31p_Trs33p_complex)
   H2O [cytoplasm] + GTP [cytoplasm] + YOL065C_COP_coated [cytoplasm] -> H+ [cytoplasm] + phosphate [cytoplasm] + GDP [cytoplasm] + YOL065C [Golgi]

7316. YOL065C mature GLER COPI formation Arf1p Gea1p Gea2p Rer1p Erd2p Cop1p Sec26p Sec27p Sec21p Ret2p Sec28p Ret3p (YOL065C_GLER_COPI_formation_sec_Arf1p_Gea1p_Gea2p_Rer1p_Erd2p_Cop1p_Sec26p_Sec27p_Sec21p_Ret2p_Sec28p_Ret3p_complex)
   2 H2O [cytoplasm] + 2 GTP [cytoplasm] + YOL065C_mature [Golgi] -> 2 H+ [cytoplasm] + 2 phosphate [cytoplasm] + 2 GDP [cytoplasm] + YOL065C_mature_COPI_G1 [cytoplasm]

7317. YOL065C mature GLER COPI uncoating and fission Rer1p Ret2p Cop1p Sec27p Sec21p Bet1p (YOL065C_GLER_COPI_uncoating_and_fission_sec_Rer1p_Ret2p_Cop1p_Sec27p_Sec21p_Bet1p_complex)
   YOL065C_mature_COPI_G1 [cytoplasm] -> YOL065C_mature [endoplasmic reticulum]

7318. YOL065C_mature_GLER3_final demand (YOL065C_GLER3_Final_demand)
   YOL065C_mature [endoplasmic reticulum] -> YOL065C_folding [endoplasmic reticulum membrane]

7319. r_3208_complex_formation
   YOL065C_folding [endoplasmic reticulum membrane] -> r_3208_complex [cytoplasm]

7320. r_3209_complex_formation
   YOL065C_folding [endoplasmic reticulum membrane] -> r_3209_complex [cytoplasm]

7321. r_3210_complex_formation
   YOL065C_folding [endoplasmic reticulum membrane] -> r_3210_complex [cytoplasm]

7322. r_3211_complex_formation
   YOL065C_folding [endoplasmic reticulum membrane] -> r_3211_complex [cytoplasm]

7323. r_3212_complex_formation
   YOL065C_folding [endoplasmic reticulum membrane] -> r_3212_complex [cytoplasm]

7324. r_3213_complex_formation
   YOL065C_folding [endoplasmic reticulum membrane] -> r_3213_complex [cytoplasm]

7325. r_3214_complex_formation
   YOL065C_folding [endoplasmic reticulum membrane] -> r_3214_complex [cytoplasm]

7326. r_3215_complex_formation
   YOL065C_folding [endoplasmic reticulum membrane] -> r_3215_complex [cytoplasm]

7327. Importing YOL068C into n (YOL068C_importing_n)
   YOL068C_peptide [cytoplasm] -> YOL068C_peptide [nucleus]

7328. export YOL068C subunit from n (YOL068C_subunit_export_n)
   YOL068C_subunit [nucleus] -> YOL068C_subunit [cytoplasm]

7329. YOL075C_Post_translation_PSTA_sec_BIP_NEFS_complex
   32 H2O [cytoplasm] + 32 ATP [cytoplasm] + YOL075C_translocate_3 [cytoplasm] -> 32 H+ [cytoplasm] + 32 phosphate [cytoplasm] + 32 ADP [cytoplasm] + YOL075C [endoplasmic reticulum]

7330. YOL075C_M9_Survaliancecplx formation of misfoled protein_Yos9p_Hrd1p_Hrd3p (YOL075C_ERADL_sec_Sbh1p_Sss1p_Ssh1p_Cdc48p_Ubx2p_Ufd1p_Npl4p_complex)
   8 Ubiquitin_for_Transfer [cytoplasm] + YOL075C_M9_misf_G5 [endoplasmic reticulum] -> 8 Ubiquitin [cytoplasm] + YOL075C_M9_misf_G6 [cytoplasm]

7331. YOL075C M9 ERAD sec Dsk2p Rad23p Png1p Uba1p complex (YOL075C_ERAD7A_sec_Dsk2p_Rad23p_Png1p_Uba1p_complex)
   YOL075C_M9_misf_G6 [cytoplasm] -> 18 N-acetyl-alpha-D-glucosamine 1-phosphate [cytoplasm] + 63 D-mannose [endoplasmic reticulum] + YOL075C_misfolding [cytoplasm]

7332. YOL075C_M8_COPII_common_ERGLA_Sec12p_Sar1p_Sec23p_Sec24p_Erv29p COPII formation (YOL075C_COPII_ERGL_sec_Sec13p_Sec31p_Sec16p_Sed4p_Sec5p_Sec17p_complex)
   YOL075C_M8_COP_coated [endoplasmic reticulum] -> YOL075C_M8_COP_coated [cytoplasm]

7333. YOL075C_M8_COPII_common_ERGLA_Ypt1p_Uso1p_bug1p_Bet3p_Bet5p_Trs20p_Trs23p_Trs31p_Trs33p COPII fusion (YOL075C_COPII_ERGL_sec_Ypt1p_Uso1p_bug1p_Bet3p_Bet5p_Trs20p_Trs23p_Trs31p_Trs33p_complex)
   H2O [cytoplasm] + GTP [cytoplasm] + YOL075C_M8_COP_coated [cytoplasm] -> H+ [cytoplasm] + phosphate [cytoplasm] + GDP [cytoplasm] + YOL075C_M8 [Golgi]

7334. YOL075C M8 GNG G4 mature LDSV Arf1p Sec3p Sec5p Sec6p Sec8p Sec10p Sec15p Exo70p Exo84p Sec4p Chc1p Clc1p (YOL075C_LDSV_sec_Arf1p_Sec3p_Sec5p_Sec6p_Sec8p_Sec10p_Sec15p_Exo70p_Exo84p_Sec4p_Chc1p_Clc1p_complex)
   H2O [cytoplasm] + GTP [cytoplasm] + YOL075C_M8_GNG_G4_mature [Golgi] -> H+ [cytoplasm] + phosphate [cytoplasm] + GDP [cytoplasm] + YOL075C_folding [cell envelope]

7335. r_4225_2_fwd_complex_formation
   YOL075C_folding [cell envelope] -> r_4225_2_fwd_complex [cytoplasm]

7336. r_4225_2_rvs_complex_formation
   YOL075C_folding [cell envelope] -> r_4225_2_rvs_complex [cytoplasm]

7337. Importing YOL077W_A into m (YOL077W_A_importing_m)
   YOL077W_A_peptide [cytoplasm] -> YOL077W_A_peptide [mitochondrion]

7338. export YOL077W_A subunit from m (YOL077W_A_subunit_export_m)
   YOL077W_A_subunit [mitochondrion] -> YOL077W_A_subunit [cytoplasm]

7339. YOL092W_Post_translation_PSTA_sec_BIP_NEFS_complex
   8 H2O [cytoplasm] + 8 ATP [cytoplasm] + YOL092W_translocate_3 [cytoplasm] -> 8 H+ [cytoplasm] + 8 phosphate [cytoplasm] + 8 ADP [cytoplasm] + YOL092W [endoplasmic reticulum]

7340. YOL092W_M9_Survaliancecplx formation of misfoled protein_Yos9p_Hrd1p_Hrd3p (YOL092W_ERADL_sec_Sbh1p_Sss1p_Ssh1p_Cdc48p_Ubx2p_Ufd1p_Npl4p_complex)
   8 Ubiquitin_for_Transfer [cytoplasm] + YOL092W_M9_misf_G5 [endoplasmic reticulum] -> 8 Ubiquitin [cytoplasm] + YOL092W_M9_misf_G6 [cytoplasm]

7341. YOL092W M9 ERAD sec Dsk2p Rad23p Png1p Uba1p complex (YOL092W_ERAD7A_sec_Dsk2p_Rad23p_Png1p_Uba1p_complex)
   YOL092W_M9_misf_G6 [cytoplasm] -> 6 N-acetyl-alpha-D-glucosamine 1-phosphate [cytoplasm] + 21 D-mannose [endoplasmic reticulum] + YOL092W_misfolding [cytoplasm]

7342. YOL092W_M8_COPII_common_ERGLA_Sec12p_Sar1p_Sec23p_Sec24p_Erv29p COPII formation (YOL092W_COPII_ERGL_sec_Sec13p_Sec31p_Sec16p_Sed4p_Sec5p_Sec17p_complex)
   YOL092W_M8_COP_coated [endoplasmic reticulum] -> YOL092W_M8_COP_coated [cytoplasm]

7343. YOL092W_M8_COPII_common_ERGLA_Ypt1p_Uso1p_bug1p_Bet3p_Bet5p_Trs20p_Trs23p_Trs31p_Trs33p COPII fusion (YOL092W_COPII_ERGL_sec_Ypt1p_Uso1p_bug1p_Bet3p_Bet5p_Trs20p_Trs23p_Trs31p_Trs33p_complex)
   H2O [cytoplasm] + GTP [cytoplasm] + YOL092W_M8_COP_coated [cytoplasm] -> H+ [cytoplasm] + phosphate [cytoplasm] + GDP [cytoplasm] + YOL092W_M8 [Golgi]

7344. YOL092W_M8_GNG_G4_mature_Direct vacuol transit pathway_Apl6p_Aps3p_Apm3p_Apl5p_Vam3p_Clc1p_Chc1p_Arf1p_Swa2p_Vps1p (YOL092W_ALPtransport_sec_Apl6p_Aps3p_Apm3p_Apl5p_Vam3p_Clc1p_Chc1p_Arf1p_Swa2p_Vps1p_complex)
   4 H2O [cytoplasm] + 4 GTP [cytoplasm] + YOL092W_M8_GNG_G4_mature [Golgi] -> 4 H+ [cytoplasm] + 4 phosphate [cytoplasm] + 4 GDP [cytoplasm] + YOL092W_folding [vacuolar membrane]

7345. r_1185_1_complex_formation
   YOL092W_folding [vacuolar membrane] -> r_1185_1_complex [cytoplasm]

7346. r_1200_1_complex_formation
   YOL092W_folding [vacuolar membrane] -> r_1200_1_complex [cytoplasm]

7347. r_1212_1_complex_formation
   YOL092W_folding [vacuolar membrane] -> r_1212_1_complex [cytoplasm]

7348. Importing YOL096C into m (YOL096C_importing_m)
   YOL096C_peptide [cytoplasm] -> YOL096C_peptide [mitochondrion]

7349. export YOL096C subunit from m (YOL096C_subunit_export_m)
   YOL096C_subunit [mitochondrion] -> YOL096C_subunit [cytoplasm]

7350. YOL103W_Post_translation_PSTA_sec_BIP_NEFS_complex
   15 H2O [cytoplasm] + 15 ATP [cytoplasm] + YOL103W_translocate_3 [cytoplasm] -> 15 H+ [cytoplasm] + 15 phosphate [cytoplasm] + 15 ADP [cytoplasm] + YOL103W [endoplasmic reticulum]

7351. YOL103W_M9_Survaliancecplx formation of misfoled protein_Yos9p_Hrd1p_Hrd3p (YOL103W_ERADL_sec_Sbh1p_Sss1p_Ssh1p_Cdc48p_Ubx2p_Ufd1p_Npl4p_complex)
   8 Ubiquitin_for_Transfer [cytoplasm] + YOL103W_M9_misf_G5 [endoplasmic reticulum] -> 8 Ubiquitin [cytoplasm] + YOL103W_M9_misf_G6 [cytoplasm]

7352. YOL103W M9 ERAD sec Dsk2p Rad23p Png1p Uba1p complex (YOL103W_ERAD7A_sec_Dsk2p_Rad23p_Png1p_Uba1p_complex)
   YOL103W_M9_misf_G6 [cytoplasm] -> 2 N-acetyl-alpha-D-glucosamine 1-phosphate [cytoplasm] + 7 D-mannose [endoplasmic reticulum] + YOL103W_misfolding [cytoplasm]

7353. YOL103W_M8_COPII_common_ERGLA_Sec12p_Sar1p_Sec23p_Sec24p_Erv29p COPII formation (YOL103W_COPII_ERGL_sec_Sec13p_Sec31p_Sec16p_Sed4p_Sec5p_Sec17p_complex)
   YOL103W_M8_COP_coated [endoplasmic reticulum] -> YOL103W_M8_COP_coated [cytoplasm]

7354. YOL103W_M8_COPII_common_ERGLA_Ypt1p_Uso1p_bug1p_Bet3p_Bet5p_Trs20p_Trs23p_Trs31p_Trs33p COPII fusion (YOL103W_COPII_ERGL_sec_Ypt1p_Uso1p_bug1p_Bet3p_Bet5p_Trs20p_Trs23p_Trs31p_Trs33p_complex)
   H2O [cytoplasm] + GTP [cytoplasm] + YOL103W_M8_COP_coated [cytoplasm] -> H+ [cytoplasm] + phosphate [cytoplasm] + GDP [cytoplasm] + YOL103W_M8 [Golgi]

7355. YOL103W M8 GNG G4 mature LDSV Arf1p Sec3p Sec5p Sec6p Sec8p Sec10p Sec15p Exo70p Exo84p Sec4p Chc1p Clc1p (YOL103W_LDSV_sec_Arf1p_Sec3p_Sec5p_Sec6p_Sec8p_Sec10p_Sec15p_Exo70p_Exo84p_Sec4p_Chc1p_Clc1p_complex)
   H2O [cytoplasm] + GTP [cytoplasm] + YOL103W_M8_GNG_G4_mature [Golgi] -> H+ [cytoplasm] + phosphate [cytoplasm] + GDP [cytoplasm] + YOL103W_folding [cell envelope]

7356. r_1177_2_complex_formation
   YOL103W_folding [cell envelope] -> r_1177_2_complex [cytoplasm]

7357. YOL122C_Post_translation_PSTA_sec_BIP_NEFS_complex
   14 H2O [cytoplasm] + 14 ATP [cytoplasm] + YOL122C_translocate_3 [cytoplasm] -> 14 H+ [cytoplasm] + 14 phosphate [cytoplasm] + 14 ADP [cytoplasm] + YOL122C [endoplasmic reticulum]

7358. YOL122C_Survaliancecplx formation of misfoled protein_Yos9p_Hrd1p_Hrd3p (YOL122C_ERADL_sec_Sbh1p_Sss1p_Ssh1p_Cdc48p_Ubx2p_Ufd1p_Npl4p_complex)
   8 Ubiquitin_for_Transfer [cytoplasm] + YOL122C_misf_G5 [endoplasmic reticulum] -> 8 Ubiquitin [cytoplasm] + YOL122C_misf_G6 [cytoplasm]

7359. YOL122C_COPII_common_ERGLA_Sec12p_Sar1p_Sec23p_Sec24p_Erv29p COPII formation (YOL122C_COPII_ERGL_sec_Sec13p_Sec31p_Sec16p_Sed4p_Sec5p_Sec17p_complex)
   YOL122C_COP_coated [endoplasmic reticulum] -> YOL122C_COP_coated [cytoplasm]

7360. YOL122C_COPII_common_ERGLA_Ypt1p_Uso1p_bug1p_Bet3p_Bet5p_Trs20p_Trs23p_Trs31p_Trs33p COPII fusion (YOL122C_COPII_ERGL_sec_Ypt1p_Uso1p_bug1p_Bet3p_Bet5p_Trs20p_Trs23p_Trs31p_Trs33p_complex)
   H2O [cytoplasm] + GTP [cytoplasm] + YOL122C_COP_coated [cytoplasm] -> H+ [cytoplasm] + phosphate [cytoplasm] + GDP [cytoplasm] + YOL122C [Golgi]

7361. YOL122C mature LDSV Arf1p Sec3p Sec5p Sec6p Sec8p Sec10p Sec15p Exo70p Exo84p Sec4p Chc1p Clc1p (YOL122C_LDSV_sec_Arf1p_Sec3p_Sec5p_Sec6p_Sec8p_Sec10p_Sec15p_Exo70p_Exo84p_Sec4p_Chc1p_Clc1p_complex)
   H2O [cytoplasm] + GTP [cytoplasm] + YOL122C_mature [Golgi] -> H+ [cytoplasm] + phosphate [cytoplasm] + GDP [cytoplasm] + YOL122C_folding [cell envelope]

7362. r_4587_fwd_complex_formation
   YOL122C_folding [cell envelope] -> r_4587_fwd_complex [cytoplasm]

7363. r_4587_rvs_complex_formation
   YOL122C_folding [cell envelope] -> r_4587_rvs_complex [cytoplasm]

7364. r_4589_fwd_complex_formation
   YOL122C_folding [cell envelope] -> r_4589_fwd_complex [cytoplasm]

7365. r_4589_rvs_complex_formation
   YOL122C_folding [cell envelope] -> r_4589_rvs_complex [cytoplasm]

7366. YOL130W_Post_translation_PSTA_sec_BIP_NEFS_complex
   22 H2O [cytoplasm] + 22 ATP [cytoplasm] + YOL130W_translocate_3 [cytoplasm] -> 22 H+ [cytoplasm] + 22 phosphate [cytoplasm] + 22 ADP [cytoplasm] + YOL130W [endoplasmic reticulum]

7367. YOL130W_Survaliancecplx formation of misfoled protein_Yos9p_Hrd1p_Hrd3p (YOL130W_ERADL_sec_Sbh1p_Sss1p_Ssh1p_Cdc48p_Ubx2p_Ufd1p_Npl4p_complex)
   8 Ubiquitin_for_Transfer [cytoplasm] + YOL130W_misf_G5 [endoplasmic reticulum] -> 8 Ubiquitin [cytoplasm] + YOL130W_misf_G6 [cytoplasm]

7368. YOL130W_COPII_common_ERGLA_Sec12p_Sar1p_Sec23p_Sec24p_Erv29p COPII formation (YOL130W_COPII_ERGL_sec_Sec13p_Sec31p_Sec16p_Sed4p_Sec5p_Sec17p_complex)
   YOL130W_COP_coated [endoplasmic reticulum] -> YOL130W_COP_coated [cytoplasm]

7369. YOL130W_COPII_common_ERGLA_Ypt1p_Uso1p_bug1p_Bet3p_Bet5p_Trs20p_Trs23p_Trs31p_Trs33p COPII fusion (YOL130W_COPII_ERGL_sec_Ypt1p_Uso1p_bug1p_Bet3p_Bet5p_Trs20p_Trs23p_Trs31p_Trs33p_complex)
   H2O [cytoplasm] + GTP [cytoplasm] + YOL130W_COP_coated [cytoplasm] -> H+ [cytoplasm] + phosphate [cytoplasm] + GDP [cytoplasm] + YOL130W [Golgi]

7370. YOL130W mature LDSV Arf1p Sec3p Sec5p Sec6p Sec8p Sec10p Sec15p Exo70p Exo84p Sec4p Chc1p Clc1p (YOL130W_LDSV_sec_Arf1p_Sec3p_Sec5p_Sec6p_Sec8p_Sec10p_Sec15p_Exo70p_Exo84p_Sec4p_Chc1p_Clc1p_complex)
   H2O [cytoplasm] + GTP [cytoplasm] + YOL130W_mature [Golgi] -> H+ [cytoplasm] + phosphate [cytoplasm] + GDP [cytoplasm] + YOL130W_folding [cell envelope]

7371. r_4592_2_fwd_complex_formation
   YOL130W_folding [cell envelope] -> r_4592_2_fwd_complex [cytoplasm]

7372. r_4592_2_rvs_complex_formation
   YOL130W_folding [cell envelope] -> r_4592_2_rvs_complex [cytoplasm]

7373. Importing YOL140W into m (YOL140W_importing_m)
   YOL140W_peptide [cytoplasm] -> YOL140W_peptide [mitochondrion]

7374. export YOL140W subunit from m (YOL140W_subunit_export_m)
   YOL140W_subunit [mitochondrion] -> YOL140W_subunit [cytoplasm]

7375. Importing YOL143C into n (YOL143C_importing_n)
   YOL143C_peptide [cytoplasm] -> YOL143C_peptide [nucleus]

7376. export YOL143C subunit from n (YOL143C_subunit_export_n)
   YOL143C_subunit [nucleus] -> YOL143C_subunit [cytoplasm]

7377. YOL152W_Post_translation_PSTA_sec_BIP_NEFS_complex
   16 H2O [cytoplasm] + 16 ATP [cytoplasm] + YOL152W_translocate_3 [cytoplasm] -> 16 H+ [cytoplasm] + 16 phosphate [cytoplasm] + 16 ADP [cytoplasm] + YOL152W [endoplasmic reticulum]

7378. YOL152W_Survaliancecplx formation of misfoled protein_Yos9p_Hrd1p_Hrd3p (YOL152W_ERADL_sec_Sbh1p_Sss1p_Ssh1p_Cdc48p_Ubx2p_Ufd1p_Npl4p_complex)
   8 Ubiquitin_for_Transfer [cytoplasm] + YOL152W_misf_G5 [endoplasmic reticulum] -> 8 Ubiquitin [cytoplasm] + YOL152W_misf_G6 [cytoplasm]

7379. YOL152W_COPII_common_ERGLA_Sec12p_Sar1p_Sec23p_Sec24p_Erv29p COPII formation (YOL152W_COPII_ERGL_sec_Sec13p_Sec31p_Sec16p_Sed4p_Sec5p_Sec17p_complex)
   YOL152W_COP_coated [endoplasmic reticulum] -> YOL152W_COP_coated [cytoplasm]

7380. YOL152W_COPII_common_ERGLA_Ypt1p_Uso1p_bug1p_Bet3p_Bet5p_Trs20p_Trs23p_Trs31p_Trs33p COPII fusion (YOL152W_COPII_ERGL_sec_Ypt1p_Uso1p_bug1p_Bet3p_Bet5p_Trs20p_Trs23p_Trs31p_Trs33p_complex)
   H2O [cytoplasm] + GTP [cytoplasm] + YOL152W_COP_coated [cytoplasm] -> H+ [cytoplasm] + phosphate [cytoplasm] + GDP [cytoplasm] + YOL152W [Golgi]

7381. YOL152W mature LDSV Arf1p Sec3p Sec5p Sec6p Sec8p Sec10p Sec15p Exo70p Exo84p Sec4p Chc1p Clc1p (YOL152W_LDSV_sec_Arf1p_Sec3p_Sec5p_Sec6p_Sec8p_Sec10p_Sec15p_Exo70p_Exo84p_Sec4p_Chc1p_Clc1p_complex)
   H2O [cytoplasm] + GTP [cytoplasm] + YOL152W_mature [Golgi] -> H+ [cytoplasm] + phosphate [cytoplasm] + GDP [cytoplasm] + YOL152W_folding [cell envelope]

7382. r_4275_5_fwd_complex_formation
   YOL152W_folding [cell envelope] -> r_4275_5_fwd_complex [cytoplasm]

7383. r_4275_5_rvs_complex_formation
   YOL152W_folding [cell envelope] -> r_4275_5_rvs_complex [cytoplasm]

7384. YOL156W_Post_translation_PSTA_sec_BIP_NEFS_complex
   14 H2O [cytoplasm] + 14 ATP [cytoplasm] + YOL156W_translocate_3 [cytoplasm] -> 14 H+ [cytoplasm] + 14 phosphate [cytoplasm] + 14 ADP [cytoplasm] + YOL156W [endoplasmic reticulum]

7385. YOL156W_M9_Survaliancecplx formation of misfoled protein_Yos9p_Hrd1p_Hrd3p (YOL156W_ERADL_sec_Sbh1p_Sss1p_Ssh1p_Cdc48p_Ubx2p_Ufd1p_Npl4p_complex)
   8 Ubiquitin_for_Transfer [cytoplasm] + YOL156W_M9_misf_G5 [endoplasmic reticulum] -> 8 Ubiquitin [cytoplasm] + YOL156W_M9_misf_G6 [cytoplasm]

7386. YOL156W M9 ERAD sec Dsk2p Rad23p Png1p Uba1p complex (YOL156W_ERAD7A_sec_Dsk2p_Rad23p_Png1p_Uba1p_complex)
   YOL156W_M9_misf_G6 [cytoplasm] -> 4 N-acetyl-alpha-D-glucosamine 1-phosphate [cytoplasm] + 14 D-mannose [endoplasmic reticulum] + YOL156W_misfolding [cytoplasm]

7387. YOL156W_M8_COPII_common_ERGLA_Sec12p_Sar1p_Sec23p_Sec24p_Erv29p COPII formation (YOL156W_COPII_ERGL_sec_Sec13p_Sec31p_Sec16p_Sed4p_Sec5p_Sec17p_complex)
   YOL156W_M8_COP_coated [endoplasmic reticulum] -> YOL156W_M8_COP_coated [cytoplasm]

7388. YOL156W_M8_COPII_common_ERGLA_Ypt1p_Uso1p_bug1p_Bet3p_Bet5p_Trs20p_Trs23p_Trs31p_Trs33p COPII fusion (YOL156W_COPII_ERGL_sec_Ypt1p_Uso1p_bug1p_Bet3p_Bet5p_Trs20p_Trs23p_Trs31p_Trs33p_complex)
   H2O [cytoplasm] + GTP [cytoplasm] + YOL156W_M8_COP_coated [cytoplasm] -> H+ [cytoplasm] + phosphate [cytoplasm] + GDP [cytoplasm] + YOL156W_M8 [Golgi]

7389. YOL156W M8 GNG G4 mature LDSV Arf1p Sec3p Sec5p Sec6p Sec8p Sec10p Sec15p Exo70p Exo84p Sec4p Chc1p Clc1p (YOL156W_LDSV_sec_Arf1p_Sec3p_Sec5p_Sec6p_Sec8p_Sec10p_Sec15p_Exo70p_Exo84p_Sec4p_Chc1p_Clc1p_complex)
   H2O [cytoplasm] + GTP [cytoplasm] + YOL156W_M8_GNG_G4_mature [Golgi] -> H+ [cytoplasm] + phosphate [cytoplasm] + GDP [cytoplasm] + YOL156W_folding [cell envelope]

7390. r_1134_15_complex_formation
   YOL156W_folding [cell envelope] -> r_1134_15_complex [cytoplasm]

7391. r_1135_6_complex_formation
   YOL156W_folding [cell envelope] -> r_1135_6_complex [cytoplasm]

7392. r_1139_15_complex_formation
   YOL156W_folding [cell envelope] -> r_1139_15_complex [cytoplasm]

7393. r_1166_19_complex_formation
   YOL156W_folding [cell envelope] -> r_1166_19_complex [cytoplasm]

7394. r_1910_15_fwd_complex_formation
   YOL156W_folding [cell envelope] -> r_1910_15_fwd_complex [cytoplasm]

7395. r_1910_15_rvs_complex_formation
   YOL156W_folding [cell envelope] -> r_1910_15_rvs_complex [cytoplasm]

7396. r_4395_15_fwd_complex_formation
   YOL156W_folding [cell envelope] -> r_4395_15_fwd_complex [cytoplasm]

7397. r_4395_15_rvs_complex_formation
   YOL156W_folding [cell envelope] -> r_4395_15_rvs_complex [cytoplasm]

7398. YOR002W_Post_translation_PSTA_sec_BIP_NEFS_complex
   14 H2O [cytoplasm] + 14 ATP [cytoplasm] + YOR002W_translocate_3 [cytoplasm] -> 14 H+ [cytoplasm] + 14 phosphate [cytoplasm] + 14 ADP [cytoplasm] + YOR002W [endoplasmic reticulum]

7399. YOR002W_ERADM_sec_Sbh1p_Sss1p_Ssh1p_Cdc48p_Ubx2p_Ufd1p_Npl4p_complex
   8 Ubiquitin_for_Transfer [cytoplasm] + YOR002W_misf_G5 [endoplasmic reticulum] -> 8 Ubiquitin [cytoplasm] + YOR002W_misf_G6 [cytoplasm]

7400. YOR002W_COPII_common_ERGLA_Sec12p_Sar1p_Sec23p_Sec24p_Erv29p COPII formation (YOR002W_COPII_ERGL_sec_Sec13p_Sec31p_Sec16p_Sed4p_Sec5p_Sec17p_complex)
   YOR002W_COP_coated [endoplasmic reticulum] -> YOR002W_COP_coated [cytoplasm]

7401. YOR002W_COPII_common_ERGLA_Ypt1p_Uso1p_bug1p_Bet3p_Bet5p_Trs20p_Trs23p_Trs31p_Trs33p COPII fusion (YOR002W_COPII_ERGL_sec_Ypt1p_Uso1p_bug1p_Bet3p_Bet5p_Trs20p_Trs23p_Trs31p_Trs33p_complex)
   H2O [cytoplasm] + GTP [cytoplasm] + YOR002W_COP_coated [cytoplasm] -> H+ [cytoplasm] + phosphate [cytoplasm] + GDP [cytoplasm] + YOR002W [Golgi]

7402. YOR002W mature GLER COPI formation Arf1p Gea1p Gea2p Rer1p Erd2p Cop1p Sec26p Sec27p Sec21p Ret2p Sec28p Ret3p (YOR002W_GLER_COPI_formation_sec_Arf1p_Gea1p_Gea2p_Rer1p_Erd2p_Cop1p_Sec26p_Sec27p_Sec21p_Ret2p_Sec28p_Ret3p_complex)
   2 H2O [cytoplasm] + 2 GTP [cytoplasm] + YOR002W_mature [Golgi] -> 2 H+ [cytoplasm] + 2 phosphate [cytoplasm] + 2 GDP [cytoplasm] + YOR002W_mature_COPI_G1 [cytoplasm]

7403. YOR002W mature GLER COPI uncoating and fission Rer1p Ret2p Cop1p Sec27p Sec21p Bet1p (YOR002W_GLER_COPI_uncoating_and_fission_sec_Rer1p_Ret2p_Cop1p_Sec27p_Sec21p_Bet1p_complex)
   YOR002W_mature_COPI_G1 [cytoplasm] -> YOR002W_mature [endoplasmic reticulum]

7404. YOR002W_mature_GLER3_final demand (YOR002W_GLER3_Final_demand)
   YOR002W_mature [endoplasmic reticulum] -> YOR002W_folding [endoplasmic reticulum membrane]

7405. r_4320_fwd_complex_formation
   YOR002W_folding [endoplasmic reticulum membrane] -> r_4320_fwd_complex [cytoplasm]

7406. r_4320_rvs_complex_formation
   YOR002W_folding [endoplasmic reticulum membrane] -> r_4320_rvs_complex [cytoplasm]

7407. r_4688_complex_formation
   YOR002W_folding [endoplasmic reticulum membrane] -> r_4688_complex [cytoplasm]

7408. YOR011W_Post_translation_PSTA_sec_BIP_NEFS_complex
   35 H2O [cytoplasm] + 35 ATP [cytoplasm] + YOR011W_translocate_3 [cytoplasm] -> 35 H+ [cytoplasm] + 35 phosphate [cytoplasm] + 35 ADP [cytoplasm] + YOR011W [endoplasmic reticulum]

7409. YOR011W_Survaliancecplx formation of misfoled protein_Yos9p_Hrd1p_Hrd3p (YOR011W_ERADL_sec_Sbh1p_Sss1p_Ssh1p_Cdc48p_Ubx2p_Ufd1p_Npl4p_complex)
   8 Ubiquitin_for_Transfer [cytoplasm] + YOR011W_misf_G5 [endoplasmic reticulum] -> 8 Ubiquitin [cytoplasm] + YOR011W_misf_G6 [cytoplasm]

7410. YOR011W_COPII_common_ERGLA_Sec12p_Sar1p_Sec23p_Sec24p_Erv29p COPII formation (YOR011W_COPII_ERGL_sec_Sec13p_Sec31p_Sec16p_Sed4p_Sec5p_Sec17p_complex)
   YOR011W_COP_coated [endoplasmic reticulum] -> YOR011W_COP_coated [cytoplasm]

7411. YOR011W_COPII_common_ERGLA_Ypt1p_Uso1p_bug1p_Bet3p_Bet5p_Trs20p_Trs23p_Trs31p_Trs33p COPII fusion (YOR011W_COPII_ERGL_sec_Ypt1p_Uso1p_bug1p_Bet3p_Bet5p_Trs20p_Trs23p_Trs31p_Trs33p_complex)
   H2O [cytoplasm] + GTP [cytoplasm] + YOR011W_COP_coated [cytoplasm] -> H+ [cytoplasm] + phosphate [cytoplasm] + GDP [cytoplasm] + YOR011W [Golgi]

7412. YOR011W mature LDSV Arf1p Sec3p Sec5p Sec6p Sec8p Sec10p Sec15p Exo70p Exo84p Sec4p Chc1p Clc1p (YOR011W_LDSV_sec_Arf1p_Sec3p_Sec5p_Sec6p_Sec8p_Sec10p_Sec15p_Exo70p_Exo84p_Sec4p_Chc1p_Clc1p_complex)
   H2O [cytoplasm] + GTP [cytoplasm] + YOR011W_mature [Golgi] -> H+ [cytoplasm] + phosphate [cytoplasm] + GDP [cytoplasm] + YOR011W_folding [cell envelope]

7413. r_1146_2_fwd_complex_formation
   YOR011W_folding [cell envelope] -> r_1146_2_fwd_complex [cytoplasm]

7414. r_1146_2_rvs_complex_formation
   YOR011W_folding [cell envelope] -> r_1146_2_rvs_complex [cytoplasm]

7415. r_1147_2_fwd_complex_formation
   YOR011W_folding [cell envelope] -> r_1147_2_fwd_complex [cytoplasm]

7416. r_1147_2_rvs_complex_formation
   YOR011W_folding [cell envelope] -> r_1147_2_rvs_complex [cytoplasm]

7417. r_1148_2_fwd_complex_formation
   YOR011W_folding [cell envelope] -> r_1148_2_fwd_complex [cytoplasm]

7418. r_1148_2_rvs_complex_formation
   YOR011W_folding [cell envelope] -> r_1148_2_rvs_complex [cytoplasm]